A KEGG organism pathway
Organism: Sphingomonas naphthae (Prokaryotes > Bacteria > Alphaproteobacteria > Sphingomonas)
The steps and any description are KEGG's general ones. This genome's genes are matched to them by orthology.

Reaction sequence 1:
Step 1: ADP => dADP. dADP + Thioredoxin disulfide + H2O <=> Thioredoxin + ADP (R02017, EC 1.17.4.1). Catalysed by ribonucleoside-diphosphate reductase alpha chain: PQ455_07965; ribonucleoside-diphosphate reductase beta chain: PQ455_07945.
Step 2: dADP <=> dATP. ATP + dADP <=> ADP + dATP (R01137, EC 2.7.4.6). Catalysed by nucleoside-diphosphate kinase: ndk (PQ455_08350).
Step 3: New starting compound: GDP => dGDP. dGDP + Thioredoxin disulfide + H2O <=> GDP + Thioredoxin (R02019, EC 1.17.4.1). Catalysed by ribonucleoside-diphosphate reductase alpha chain: PQ455_07965; ribonucleoside-diphosphate reductase beta chain: PQ455_07945.
Step 4: dGDP <=> dGTP. ATP + dGDP <=> ADP + dGTP (R01857, EC 2.7.4.6). Catalysed by nucleoside-diphosphate kinase: ndk.
Step 5: New starting compound: CDP => dCDP. dCDP + Thioredoxin disulfide + H2O <=> Thioredoxin + CDP (R02024, EC 1.17.4.1). Catalysed by ribonucleoside-diphosphate reductase alpha chain: PQ455_07965; ribonucleoside-diphosphate reductase beta chain: PQ455_07945.
Step 6: dCDP <=> dCTP. ATP + dCDP <=> ADP + dCTP (R02326, EC 2.7.4.6). Catalysed by nucleoside-diphosphate kinase: ndk.
Step 7: New starting compound: UDP <=> dUDP. dUDP + Thioredoxin disulfide + H2O <=> Thioredoxin + UDP (R02018, EC 1.17.4.1). Catalysed by ribonucleoside-diphosphate reductase alpha chain: PQ455_07965; ribonucleoside-diphosphate reductase beta chain: PQ455_07945.
Step 8: dUDP <=> dUTP. ATP + dUDP <=> ADP + dUTP (R02331, EC 2.7.4.6). Catalysed by nucleoside-diphosphate kinase: ndk.

Reaction sequence 2:
Step 1: UDP <=> dUDP. Reaction R02018 (PQ455_07965, PQ455_07945), as in step 7 of reaction sequence 1.
Step 2: dUDP <=> dUTP. Reaction R02331 (ndk), as in step 8 of reaction sequence 1.
Step 3: dUTP => dUMP. dUTP + H2O <=> dUMP + Diphosphate (R02100, EC 3.6.1.23). Catalysed by dUTP diphosphatase: dut (PQ455_09775).
Step 4: dUMP => dTMP. dUMP + 5,10-Methylenetetrahydrofolate <=> Dihydrofolate + dTMP (R02101, EC 2.1.1.45). Catalysed by thymidylate synthase: PQ455_02075.
Step 5: dTMP => dTDP. ATP + dTMP <=> ADP + dTDP (R02094, EC 2.7.4.9). Catalysed by dTMP kinase: tmk (PQ455_07240).
Step 6: dTDP <=> dTTP. ATP + dTDP <=> ADP + dTTP (R02093, EC 2.7.4.6). Catalysed by nucleoside-diphosphate kinase: ndk.

Reaction sequence 3:
Step 1: IMP => Xanthosine 5'-phosphate. IMP + NAD+ + H2O <=> Xanthosine 5'-phosphate + NADH + H+ (R01130, EC 1.1.1.205). Catalysed by IMP dehydrogenase: guaB (PQ455_08395).
Step 2: Xanthosine 5'-phosphate => GMP. ATP + Xanthosine 5'-phosphate + Ammonia <=> AMP + Diphosphate + GMP (R01230, EC 6.3.5.2). Catalysed by GMP synthase (glutamine-hydrolysing): PQ455_09900, guaA (PQ455_14060). Alternatively: ATP + Xanthosine 5'-phosphate + L-Glutamine + H2O <=> AMP + Diphosphate + GMP + L-Glutamate (R01231, EC 6.3.5.2). Catalysed by GMP synthase (glutamine-hydrolysing): PQ455_09900, guaA.
Step 3: GMP <=> GDP. ATP + GMP <=> ADP + GDP (R00332, EC 2.7.4.8). Catalysed by guanylate kinase: gmk (PQ455_02300).
Step 4: GDP <=> GTP. ATP + GDP <=> ADP + GTP (R00330, EC 2.7.4.6). Catalysed by nucleoside-diphosphate kinase: ndk.

Reaction sequence 4:
Step 1: UMP <=> UDP. ATP + UMP <=> ADP + UDP (R00158, EC 2.7.4.22). Catalysed by uridylate kinase: pyrH (PQ455_07640).
Step 2: UDP <=> UTP. ATP + UDP <=> ADP + UTP (R00156, EC 2.7.4.6). Catalysed by nucleoside-diphosphate kinase: ndk.
Step 3: UTP => CTP. ATP + UTP + Ammonia <=> ADP + Orthophosphate + CTP (R00571, EC 6.3.4.2). Catalysed by CTP synthase: PQ455_12660. Alternatively: ATP + UTP + L-Glutamine + H2O <=> ADP + Orthophosphate + CTP + L-Glutamate (R00573, EC 6.3.4.2). Catalysed by CTP synthase: PQ455_12660.
Step 4: CTP <=> CDP. ATP + CDP <=> ADP + CTP (R00570, EC 2.7.4.6). Catalysed by nucleoside-diphosphate kinase: ndk.

Reaction sequence 5 (genes listed for only part of it):
Step 1: AMP => IMP. Reaction R00181. No gene is listed for this step.
Step 2: IMP => Inosine. IMP + H2O <=> Inosine + Orthophosphate (R01126, EC 3.1.3.5). Catalysed by 5'-nucleotidase: PQ455_03235; 5'/3'-nucleotidase: surE (PQ455_03020).
Step 3: From the substrate of step 1: AMP => Adenosine. AMP + H2O <=> Adenosine + Orthophosphate (R00183, EC 3.1.3.5). Catalysed by 5'-nucleotidase: PQ455_03235; 5'/3'-nucleotidase: surE.
Step 4: Adenosine => Inosine. Adenosine + H2O <=> Inosine + Ammonia (R01560, EC 3.5.4.4). Catalysed by purine-nucleoside/S-methyl-5'-thioadenosine phosphorylase / adenosine deaminase: pgeF (PQ455_04005).
Step 5: Inosine <=> Hypoxanthine. Inosine + Orthophosphate <=> Hypoxanthine + alpha-D-Ribose 1-phosphate (R01863, EC 2.4.2.1). Catalysed by purine-nucleoside/S-methyl-5'-thioadenosine phosphorylase / adenosine deaminase: pgeF.
Step 6: Hypoxanthine => Xanthine. Hypoxanthine + NAD+ + H2O <=> Xanthine + NADH + H+ (R01768, EC 1.17.1.4). Catalysed by xanthine dehydrogenase YagR molybdenum-binding subunit: PQ455_00795, PQ455_03190, PQ455_05330, PQ455_19270; xanthine dehydrogenase YagS FAD-binding subunit: PQ455_00800, PQ455_03195, PQ455_05325, PQ455_19265; xanthine dehydrogenase small subunit: xdhA (PQ455_00370); xanthine dehydrogenase large subunit: xdhB (PQ455_00365); xanthine dehydrogenase YagT iron-sulfur-binding subunit: PQ455_00805, paoA (PQ455_03200), PQ455_05320, PQ455_19260.
Step 7: Xanthine => Urate. Xanthine + NAD+ + H2O <=> Urate + NADH + H+ (R02103, EC 1.17.1.4). Catalysed by xanthine dehydrogenase YagR molybdenum-binding subunit: PQ455_00795, PQ455_03190, PQ455_05330, PQ455_19270; xanthine dehydrogenase YagS FAD-binding subunit: PQ455_00800, PQ455_03195, PQ455_05325, PQ455_19265; xanthine dehydrogenase small subunit: xdhA; xanthine dehydrogenase large subunit: xdhB; xanthine dehydrogenase YagT iron-sulfur-binding subunit: PQ455_00805, paoA, PQ455_05320, PQ455_19260.

Reaction sequence 6:
Step 1: IMP => N6-(1,2-Dicarboxyethyl)-AMP. GTP + IMP + L-Aspartate <=> GDP + Orthophosphate + N6-(1,2-Dicarboxyethyl)-AMP (R01135, EC 6.3.4.4). Catalysed by adenylosuccinate synthase: PQ455_06955.
Step 2: N6-(1,2-Dicarboxyethyl)-AMP => AMP. N6-(1,2-Dicarboxyethyl)-AMP <=> Fumarate + AMP (R01083, EC 4.3.2.2). Catalysed by adenylosuccinate lyase: purB (PQ455_06010).
Step 3: AMP <=> ADP. ATP + AMP <=> 2 ADP (R00127, EC 2.7.4.3). Catalysed by adenylate kinase: PQ455_15050.
Step 4: ADP <=> ATP. ATP + NDP <=> ADP + Nucleoside triphosphate (R00331, EC 2.7.4.6). Catalysed by nucleoside-diphosphate kinase: ndk.

Reaction sequence 7:
Step 1: GMP => Guanosine. GMP + H2O <=> Guanosine + Orthophosphate (R01227, EC 3.1.3.5). Catalysed by 5'-nucleotidase: PQ455_03235; 5'/3'-nucleotidase: surE.
Step 2: Guanosine <=> Guanine. Guanosine + Orthophosphate <=> Guanine + alpha-D-Ribose 1-phosphate (R02147, EC 2.4.2.1). Catalysed by purine-nucleoside/S-methyl-5'-thioadenosine phosphorylase / adenosine deaminase: pgeF.
Step 3: Guanine => Xanthine. Guanine + H2O <=> Xanthine + Ammonia (R01676, EC 3.5.4.3). Catalysed by guanine deaminase: guaD (PQ455_00360).
Step 4: Xanthine => Urate. Reaction R02103 (PQ455_00795, PQ455_03190, PQ455_05330, PQ455_19270, PQ455_00800, PQ455_03195, PQ455_05325, PQ455_19265, xdhA, xdhB, PQ455_00805, paoA, PQ455_05320, PQ455_19260), as in step 7 of reaction sequence 5.

Further reactions:
* AMP => Adenine. AMP + H2O <=> Adenine + D-Ribose 5-phosphate (R00182, EC 3.2.2.4). Catalysed by AMP nucleosidase: PQ455_09410.
* Adenine => Hypoxanthine. Adenine + H2O <=> Hypoxanthine + Ammonia (R01244, EC 3.5.4.2). Catalysed by adenine deaminase: PQ455_00355.
* dGTP => Deoxyguanosine. dGTP + H2O <=> Deoxyguanosine + Triphosphate (R01856, EC 3.1.5.1). Catalysed by dGTPase: PQ455_02010.
* dGMP => Deoxyguanosine. dGMP + H2O <=> Deoxyguanosine + Orthophosphate (R01968, EC 3.1.3.5). Catalysed by 5'-nucleotidase: PQ455_03235; 5'/3'-nucleotidase: surE.
* dGMP <=> dGDP. ATP + dGMP <=> ADP + dGDP (R02090, EC 2.7.4.8). Catalysed by guanylate kinase: gmk.
* Cytosine => Uracil. Cytosine + H2O <=> Uracil + Ammonia (R00974, EC 3.5.4.1). Catalysed by cytosine/creatinine deaminase: PQ455_06515.
* UMP => Uridine. UMP + H2O <=> Uridine + Orthophosphate (R00963, EC 3.1.3.5). Catalysed by 5'-nucleotidase: PQ455_03235; 5'/3'-nucleotidase: surE.
* CMP => Cytidine. CMP + H2O <=> Cytidine + Orthophosphate (R00511, EC 3.1.3.5). Catalysed by 5'-nucleotidase: PQ455_03235; 5'/3'-nucleotidase: surE.
* CMP <=> CDP. ATP + CMP <=> ADP + CDP (R00512, EC 2.7.4.25). Catalysed by CMP/dCMP kinase: cmk (PQ455_06140).
* Cytidine => Uridine. Cytidine + H2O <=> Uridine + Ammonia (R01878, EC 3.5.4.5). Catalysed by cytidine deaminase: PQ455_08555.
* dUMP => dUDP. ATP + dUMP <=> ADP + dUDP (R02098, EC 2.7.4.9). Catalysed by dTMP kinase: tmk.
* dUMP => Deoxyuridine. dUMP + H2O <=> Deoxyuridine + Orthophosphate (R02102, EC 3.1.3.5). Catalysed by 5'-nucleotidase: PQ455_03235; 5'/3'-nucleotidase: surE.
* Deoxyuridine => dUMP. ATP + Deoxyuridine <=> ADP + dUMP (R02099, EC 2.7.1.21). Catalysed by thymidine kinase: PQ455_10085.
* dCMP => Deoxycytidine. dCMP + H2O <=> Deoxycytidine + Orthophosphate (R01664, EC 3.1.3.5). Catalysed by 5'-nucleotidase: PQ455_03235; 5'/3'-nucleotidase: surE.
* dCMP <=> dCDP. ATP + dCMP <=> ADP + dCDP (R01665, EC 2.7.4.25). Catalysed by CMP/dCMP kinase: cmk.
* Deoxycytidine => Deoxyuridine. Deoxycytidine + H2O <=> Deoxyuridine + Ammonia (R02485, EC 3.5.4.5). Catalysed by cytidine deaminase: PQ455_08555.
* dCTP => dUTP. dCTP + H2O <=> dUTP + Ammonia (R02325, EC 3.5.4.13). Catalysed by dCTP deaminase: dcd (PQ455_10210).
* dTMP => Thymidine. dTMP + H2O <=> Thymidine + Orthophosphate (R01569, EC 3.1.3.5). Catalysed by 5'-nucleotidase: PQ455_03235; 5'/3'-nucleotidase: surE.
* Thymidine => dTMP. ATP + Thymidine <=> ADP + dTMP (R01567, EC 2.7.1.21). Catalysed by thymidine kinase: PQ455_10085.
* Thymidine <=> Thymine. Thymidine + Orthophosphate <=> Thymine + 2-Deoxy-D-ribose 1-phosphate (R01570, EC 2.4.2.4). Catalysed by thymidine phosphorylase: deoA (PQ455_14990).
* dTTP => dTMP. dTTP + H2O <=> dTMP + Diphosphate (R11323, EC 3.6.1.9, 3.6.1.-). Catalysed by nucleoside triphosphate diphosphatase: mazG (PQ455_07205); nucleoside triphosphate pyrophosphatase: PQ455_15410, PQ455_16965.
* Adenosine <=> Adenine. Adenosine + Orthophosphate <=> Adenine + alpha-D-Ribose 1-phosphate (R01561, EC 2.4.2.1). Catalysed by purine-nucleoside/S-methyl-5'-thioadenosine phosphorylase / adenosine deaminase: pgeF.
* Xanthosine 5'-phosphate => Xanthosine. Xanthosine 5'-phosphate + H2O <=> Xanthosine + Orthophosphate (R02719, EC 3.1.3.5). Catalysed by 5'-nucleotidase: PQ455_03235; 5'/3'-nucleotidase: surE.
* ATP => AMP. ATP + H2O <=> AMP + Diphosphate (R00087, EC 3.6.1.9). Catalysed by nucleoside triphosphate diphosphatase: mazG.
* GTP => GMP. GTP + H2O <=> GMP + Diphosphate (R00426, EC 3.6.1.9). Catalysed by nucleoside triphosphate diphosphatase: mazG.
* UTP => UMP. UTP + H2O <=> UMP + Diphosphate (R00662, EC 3.6.1.9, 3.6.1.-). Catalysed by nucleoside triphosphate diphosphatase: mazG; nucleoside triphosphate pyrophosphatase: PQ455_15410, PQ455_16965.
* CTP => CMP. CTP + H2O <=> CMP + Diphosphate (R00515, EC 3.6.1.9, 3.6.1.-). Catalysed by nucleoside triphosphate diphosphatase: mazG; nucleoside triphosphate pyrophosphatase: PQ455_15410, PQ455_16965.
* XTP => Xanthosine 5'-phosphate. XTP + H2O <=> Xanthosine 5'-phosphate + Diphosphate (R02720, EC 3.6.1.66). Catalysed by XTP/dITP diphosphohydrolase: rdgB (PQ455_06000).
* dIDP <=> dITP. ATP + dIDP <=> ADP + dITP (R03530, EC 2.7.4.6). Catalysed by nucleoside-diphosphate kinase: ndk.
* dITP => 2'-Deoxyinosine 5'-phosphate. dITP + H2O <=> 2'-Deoxyinosine 5'-phosphate + Diphosphate (R03531, EC 3.6.1.66). Catalysed by XTP/dITP diphosphohydrolase: rdgB.
* 2'-Deoxyinosine 5'-phosphate => Deoxyinosine. 2'-Deoxyinosine 5'-phosphate + H2O <=> Deoxyinosine + Orthophosphate (R12958, EC 3.1.3.5). Catalysed by 5'-nucleotidase: PQ455_03235; 5'/3'-nucleotidase: surE.
* IDP <=> ITP. ATP + IDP <=> ADP + ITP (R00722, EC 2.7.4.6). Catalysed by nucleoside-diphosphate kinase: ndk.
* dAMP <=> dADP. ATP + dAMP <=> ADP + dADP (R01547, EC 2.7.4.3). Catalysed by adenylate kinase: PQ455_15050.
* dAMP => Deoxyadenosine. dAMP + H2O <=> Deoxyadenosine + Orthophosphate (R02088, EC 3.1.3.5). Catalysed by 5'-nucleotidase: PQ455_03235; 5'/3'-nucleotidase: surE.

The pathway described above: Nucleotide metabolism - Sphingomonas naphthae
KEGG pathway snap01232
Class: Pathway map

Modules complete in this genome:
* Adenine ribonucleotide biosynthesis, IMP => ADP,ATP (M00049)
* Guanine ribonucleotide biosynthesis, IMP => GDP,GTP (M00050)
* Pyrimidine ribonucleotide biosynthesis, UMP => UDP/UTP,CDP/CTP (M00052)
* Deoxyribonucleotide biosynthesis, ADP/GDP/CDP/UDP => dATP/dGTP/dCTP/dUTP (M00053)
* Pyrimidine deoxyribonucleotide biosynthesis, UDP => dTTP (M00938)
* Guanine ribonucleotide degradation, GMP => Urate (M00959)
* Adenine ribonucleotide degradation, AMP => Urate (M00958)
